Pathway: Biosynthesis of siderophore group nonribosomal peptides - Pseudomonas oryzihabitans USDA-ARS-USMARC-56511
KEGG pathway por01053
Organism: Pseudomonas oryzihabitans USDA-ARS-USMARC-56511 (Prokaryotes > Bacteria > other Gammaproteobacteria > Pseudomonas)
Derived from the reference map by orthology, which does not show that the pathway is active here.
Class: Metabolism > Metabolism of terpenoids and polyketides

## Reactions
- Chorismate <=> Isochorismate (R01717, EC 5.4.4.2). Catalysed by isochorismate synthase: APT59_14265.
- Isochorismate => (2S,3S)-2,3-Dihydro-2,3-dihydroxybenzoate. Isochorismate + H2O <=> (2S,3S)-2,3-Dihydro-2,3-dihydroxybenzoate + Pyruvate (R03037, EC 3.3.2.1). Catalysed by bifunctional isochorismate lyase / aryl carrier protein: APT59_14255.
- (2S,3S)-2,3-Dihydro-2,3-dihydroxybenzoate => 2,3-Dihydroxybenzoate. (2S,3S)-2,3-Dihydro-2,3-dihydroxybenzoate + NAD+ <=> 2,3-Dihydroxybenzoate + NADH + H+ (R01505, EC 1.3.1.28). Catalysed by 2,3-dihydro-2,3-dihydroxybenzoate dehydrogenase: APT59_14250.
- 2,3-Dihydroxybenzoate => Enterochelin. 6 ATP + 3 2,3-Dihydroxybenzoate + 3 L-Serine <=> Enterochelin + 6 AMP + 6 Diphosphate (R07644, EC 6.3.2.14). Catalysed by bifunctional isochorismate lyase / aryl carrier protein: APT59_14255; enterobactin synthetase component D / holo-[acyl-carrier protein] synthase: APT59_15330; 2,3-dihydroxybenzoate---[aryl-carrier protein] ligase: entE (APT59_14260); L-serine---[L-seryl-carrier protein] ligase: entF (APT59_14295).
